EMBL GEMs Neofamilia massiliensis SIT13: Methylglyoxal Metabolism
Organism: Neofamilia massiliensis SIT13
3 reactions and 3 genes.
The model file names no subsystems; reactions are grouped by the subsystem or pathway that their identifiers have in BiGG, VMH, KEGG or MetaCyc, so a group may be only a fragment of its pathway.

reaction | equation | compartment | EC | gene rule | PMID
Methylglyoxal synthase | Dihydroxyacetone phosphate → Methylglyoxal + Phosphate | cytosol | 4.2.3.3 | WP_054252209.1 (can also be spontaneous) | -
Lactoylglutathione lyase | Reduced glutathione + Methylglyoxal → (R)-S-Lactoylglutathione | cytosol | 4.4.1.5 | WP_054251651.1 | -
Hydroxyacylglutathione hydrolase | H2O + (R)-S-Lactoylglutathione → Reduced glutathione + H+ + D-Lactate | cytosol | 3.1.2.6 | WP_054251692.1 | -

Genes: WP_054251692.1, WP_054251651.1, WP_054252209.1